Lysine biosynthesis in Gardnerella vaginalis
Subsystem of 2702.181 (emmamglass/bacterialvaginosis_interactions), a genome-scale metabolic model of Gardnerella vaginalis. It holds 4 reactions and 7 genes.
The model file names no subsystems; reactions are grouped by the subsystem or pathway that their identifiers have in BiGG, VMH, KEGG or MetaCyc, so a group may be only a fragment of its pathway.
Identifiers like blo:BL1356 are KEGG genes, often of other species, which seem to stand in for this genome's matching genes.

1. Udp-N-Acetylmuramoyl-L-Alanyl-D-Glutamate:(L)-Meso-2,6-Diaminoheptanedioate Gamma-Ligase (Adp-Forming), EC 6.3.2.13
   meso-2,6-Diaminopimelate + UDP-N-acetylmuramoyl-L-alanyl-D-glutamate + ATP -> UDP-N-acetylmuramoyl-L-alanyl-D-gamma-glutamyl-meso-2-6-diaminopimelate + ADP + Phosphate + H+  (cytosol)
   Genes: blo:BL1356 or svu:B1H20_07340 or mthm:FZP57_05255

2. UDP-N-acetylmuramoyl-L-alanyl-D-glutamyl-meso-2,6-diaminopimeloyl-D-alanyl-D-alanine synthetase, EC 6.3.2.10, 6.3.2.15
   Ala-Ala + UDP-N-acetylmuramoyl-L-alanyl-D-gamma-glutamyl-meso-2-6-diaminopimelate + ATP <-> UDP-N-acetylmuramoyl-L-alanyl-D-glutamyl-6-carboxy-L-lysyl-D-alanyl- D-alanine + ADP + Phosphate + H+  (cytosol)
   Genes: gva:HMPREF0424_1105 or slac:SKTS_14590

3. N-Succinyl-LL-2,6-diaminoheptanedioate amidohydrolase, EC 3.5.1.18
   N-Succinyl-L-2,6-diaminopimelate + H2O <-> LL-2,6-Diaminopimelate + Succinate  (cytosol)
   Genes: smn:SMA_1759

4. Acetyl-L,L-diaminopimelate aminotransferase, EC 2.6.1.-
   N-acetyl-LL-2,6-diaminopimelate + 2-Oxoglutarate <-> L-2-Acetamido-6-oxopimelate + L-Glutamate  (cytosol)
   Genes: pchi:PC41400_22700